One subsystem of SRR9274842.asm1 (Gibbons-Lab/2021_microbiome_course_data), a genome-scale metabolic model of an organism or community that the file does not name: 22 reactions and 18 genes.
The model file names no subsystems; reactions are grouped by the subsystem or pathway that their identifiers have in BiGG, VMH, KEGG or MetaCyc, so a group may be only a fragment of its pathway.

- (S)-3-Hydroxyisobutyryl-CoA + H2O => 3-Hydroxy-2-methylpropanoate + CoA + H+ in the cytosol. 3-hydroxyisobutyryl-CoA hydrolase (EC 3.1.2.4), no gene assigned.
- H+ + 2 Pyruvate => (S)-2-Acetolactate + CO2 in the cytosol. Acetolactate synthase (EC 2.2.1.6), encoded by k141_320_89 or k141_446_48 or k141_550_94 or (k141_320_89 and k141_550_94).
- (R)-2,3-Dihydroxy-3-methylbutanoate + NADP+ <=> (S)-2-Acetolactate + H+ + NADPH in the cytosol. Ketol-acid reductoisomerase (2,3-dihydroxy-3-methylbutanoate) (EC 1.1.1.383, 1.1.1.86), encoded by k141_550_97.
- 2 Isobutyryl-CoA + O2 => 2 2-Methylprop-2-enoyl-CoA + 2 H2O in the cytosol. Acyl CoA dehydrogenase  isobutyryl CoA (EC 1.3.99.2), no gene assigned.
- (R)-2,3-Dihydroxy-3-methylbutanoate => 3-Methyl-2-oxobutanoate + H2O in the cytosol. Dihydroxy-acid dehydratase (2,3-dihydroxy-3-methylbutanoate) (EC 4.2.1.9), encoded by k141_550_93.
- 3-Methyl-2-oxobutanoate + Acetyl-CoA + H2O => 3-Carboxy-3-hydroxy-4-methylpentanoate + CoA + H+ in the cytosol. 2-isopropylmalate synthase (EC 2.3.3.13), encoded by k141_436_3 or k141_436_6.
- 2-Isopropylmaleate + H2O <=> 3-Carboxy-3-hydroxy-4-methylpentanoate in the cytosol. 2-isopropylmalate hydratase (EC 4.2.1.33), encoded by k141_436_4 or k141_436_5 or (k141_436_4 and k141_436_5).
- 2-Oxoglutarate + L-Valine <=> 3-Methyl-2-oxobutanoate + L-Glutamate in the cytosol. Valine transaminase (EC 2.6.1.42, 2.6.1.6), encoded by k141_295_9 or k141_391_4.
- 2-Oxoglutarate + L-Isoleucine <=> (S)-3-Methyl-2-oxopentanoate + L-Glutamate in the cytosol. Isoleucine transaminase (EC 2.6.1.42), encoded by k141_391_4.
- 2-Oxoglutarate + L-Leucine <=> 4-Methyl-2-oxopentanoate + L-Glutamate in the cytosol. Leucine transaminase (EC 2.6.1.42, 2.6.1.6, 2.6.1.67), encoded by k141_391_4.
- 2 methylbutyraldehyde + NADH <=> H+ + Isobutanol + NAD+ in the cytosol. IBHH, encoded by k141_181_69.
- 3-Carboxy-2-hydroxy-4-methylpentanoate + NAD+ => 3-Carboxy-4-methyl-2-oxopentanoate + H+ + NADH in the cytosol. 3-isopropylmalate dehydrogenase (EC 1.1.1.85), encoded by k141_364_277 or k141_436_2.
- 3-Carboxy-4-methyl-2-oxopentanoate + H+ => 4-Methyl-2-oxopentanoate + CO2 in the cytosol. 2-Oxo-4-methyl-3-carboxypentanoate decarboxylation (EC 1.1.1.85), encoded by k141_364_277 or k141_436_2 (can also be spontaneous).
- 3-Carboxy-2-hydroxy-4-methylpentanoate <=> 2-Isopropylmaleate + H2O in the cytosol. 3-isopropylmalate dehydratase (EC 4.2.1.33), encoded by k141_436_4 or k141_436_5 or (k141_436_4 and k141_436_5).
- 3-Methylbutanoic acid + ATP + CoA => AMP + Isovaleryl-CoA + Diphosphate in the cytosol. Isovaleryl CoA synthetase, encoded by k141_556_10.
- FAD + 2-methylbutanoyl-CoA => Trans-2-Methylbut-2-enoyl-CoA + FADH2 + 4 H+ in the cytosol. MB2CFO, encoded by k141_391_62.
- 2-Methyl-3-oxopropanoate + CoA + NAD+ => CO2 + NADH + Propanoyl-CoA in the cytosol. Methylmalonate semialdehyde dehydrogenase (EC 1.2.1.27), encoded by k141_503_31.
- L-Threonine => 2-Oxobutanoate + Ammonium in the cytosol. L-threonine deaminase (EC 4.3.1.19), encoded by k141_300_81 or k141_446_48 or k141_550_94.
- 2-Oxobutanoate + H+ + Pyruvate => (S)-2-Aceto-2-hydroxybutanoate + CO2 in the cytosol. 2-aceto-2-hydroxybutanoate synthase (EC 2.2.1.6), encoded by k141_320_89 or k141_550_94 or (k141_320_89 and k141_550_94).
- (S)-2-Aceto-2-hydroxybutanoate + H+ + NADPH <=> (R)-2,3-Dihydroxy-3-methylpentanoate + NADP+ in the cytosol. Ketol-acid reductoisomerase (2-Acetolactate) (EC 1.1.1.86), encoded by k141_550_97.
- (R)-2,3-Dihydroxy-3-methylpentanoate => (S)-3-Methyl-2-oxopentanoate + H2O in the cytosol. Dihydroxy-acid dehydratase (2,3-dihydroxy-3-methylpentanoate) (EC 4.2.1.9), encoded by k141_550_93.
- 2-Oxobutanoate + Hydroxy ethyl Thiamin diphosphate => (S)-2-Aceto-2-hydroxybutanoate + Thiamine diphosphate in the cytosol. Isoleucine biosynthesi step i, encoded by k141_550_94.

Genes: k141_320_89, k141_550_94, k141_446_48, k141_550_93, k141_181_69, k141_391_4, k141_364_277, k141_436_2, k141_436_4, k141_436_5, k141_436_3, k141_436_6, k141_556_10, k141_550_97, k141_391_62, k141_503_31, k141_300_81, k141_295_9

Subsystem: Valine, leucine, and isoleucine metabolism